Path2Models BMID000000140577: Cysteine and methionine metabolism
Organism: Muricauda ruestringensis (strain DSM 13258 / LMG 19739 / B1)
28 reactions and 45 genes.
The model assigns no subsystems; reactions are grouped by the KEGG pathway of their KEGG reaction, so a group may be only a fragment of its pathway. Arrows are two-way because the pipeline did not curate directions.

1. L-serine hydro-lyase (adding homocysteine; L-cystathionine-forming) (MNXR1363_i), EC 4.2.1.22
   H2O + L-cystathionine dizwitterion ⇌ homocysteine zwitterion + L-serine  (intracellular)
   Genes: Murru_3001
   KEGG R01290

2. O4-succinyl-L-homoserine:hydrogen sulfide S-(3-amino-3-carboxypropyl)transferase (MNXR32404_i), EC 2.5.1.-, 2.5.1.48, 4.2.99.9
   O-succinyl-L-homoserinate(1-) + hydrogen sulfide ⇌ homocysteine zwitterion + succinate(2-)  (intracellular)
   Genes: Murru_1955
   KEGG R01288

3. 5-Methyltetrahydrofolate:L-homocysteine S-methyltransferase (MNXR3495_i), EC 2.1.1.13, 2.1.1.14
   L-methionine zwitterion + (6S)-5,6,7,8-tetrahydrofolate ⇌ homocysteine zwitterion + 5-methyltetrahydrofolate(2-)  (intracellular)
   Genes: Murru_1966 or Murru_1967 or MetaCyc_GI6V_1992_MONOMER or MetaCyc_GI6V_1993_MONOMER
   KEGG R00946

4. L-cystathionine L-homocysteine-lyase (deaminating; pyruvate-forming) (MNXR1361_i), EC 4.4.1.8
   H2O + L-cystathionine dizwitterion ⇌ homocysteine zwitterion + NH4(+) + pyruvate  (intracellular)
   Genes: Murru_1128 or Murru_2620 or Murru_2962
   KEGG R01286

5. S-Adenosyl-L-homocysteine hydrolase (MNXR578_i), EC 3.3.1.1
   S-adenosyl-L-homocysteine + H2O ⇌ homocysteine zwitterion + adenosine  (intracellular)
   Genes: Murru_1040 or MetaCyc_GI6V_1054_MONOMER
   KEGG R00192

6. O-acetyl-L-homoserine:hydrogen sulfide S-(3-amino-3-carboxypropyl)transferase (MNXR30666_i), EC 2.5.1.49, 4.2.99.10, 4.2.99.8
   O-acetyl-L-homoserine zwitterion + hydrogen sulfide ⇌ homocysteine zwitterion + acetate  (intracellular)
   Genes: Murru_1953 or Murru_2621
   KEGG R01287

7. O3-acetyl-L-serine:hydrogen-sulfide 2-amino-2-carboxyethyltransferase (MNXR30965_i), EC 2.5.1.47, 2.5.1.49, 2.5.1.65, 4.2.99.8
   acetate + L-cysteine zwitterion ⇌ O-acetyl-L-serine zwitterion + hydrogen sulfide  (intracellular)
   Genes: Murru_3125 or MetaCyc_GI6V_1979_MONOMER or MetaCyc_GI6V_2663_MONOMER or MetaCyc_GI6V_3047_MONOMER or MetaCyc_GI6V_3171_MONOMER
   KEGG R00897

8. acetyl-CoA:L-serine O-acetyltransferase (MNXR4808_i), EC 2.3.1.30
   CoA + O-acetyl-L-serine zwitterion ⇌ acetyl-CoA(4-) + L-serine  (intracellular)
   Genes: Murru_3126 or MetaCyc_GI6V_3172_MONOMER
   KEGG R00586

9. L-Serine hydro-lyase (MNXR4815_i), EC 4.3.1.17
   2-aminoacrylic acid + H2O ⇌ L-serine  (intracellular)
   Genes: Murru_3403
   KEGG R00590

10. O3-Acetyl-L-serine acetate-lyase (adding hydrogen sulfide) (MNXR1354_i), EC 2.5.1.47, 2.5.1.48
   H(+) + S-sulfo-L-cysteine + acetate ⇌ trioxidosulfanidosulfate(1-) + O-acetyl-L-serine zwitterion  (intracellular)
   Genes: Murru_3125 or MetaCyc_GI6V_1979_MONOMER or MetaCyc_GI6V_2663_MONOMER or MetaCyc_GI6V_3047_MONOMER or MetaCyc_GI6V_3171_MONOMER
   KEGG R03132

11. O-acetyl-L-homoserine acetate-lyase (L-homocysteine forming) (MNXR14935_i), EC 2.5.1.49
   H(+) + thioredoxin + trioxidosulfanidosulfate(1-) + O-acetyl-L-homoserine zwitterion ⇌ homocysteine zwitterion + thioredoxin disulfide + acetate + HSO(3)(-)  (intracellular)
   Genes: Murru_1953 or Murru_2621
   KEGG R02026

12. S-Adenosyl-L-methionine:L-homocysteine S-methyltransferase (MNXR2929_i), EC 2.1.1.-, 2.1.1.10
   H(+) + S-adenosyl-L-homocysteine + L-methionine zwitterion ⇌ homocysteine zwitterion + S-adenosyl-L-methionine  (intracellular)
   Genes: Murru_1966 or Murru_1967
   KEGG R00650

13. ATP:L-methionine S-adenosyltransferase (MNXR3487_i), EC 2.5.1.6
   H2O + ATP + L-methionine zwitterion ⇌ diphosphate(3-) + S-adenosyl-L-methionine + phosphate  (intracellular)
   Genes: Murru_1950 or MetaCyc_GI6V_1976_MONOMER
   KEGG R00177

14. S-Adenosyl-L-methionine:DNA (cytosine-5-)-methyltransferase (MNXR59724_i), EC 2.1.1.37
   H(+) + a DNA 5-methylcytosine + S-adenosyl-L-homocysteine ⇌ DNA-Cytosines + S-adenosyl-L-methionine  (intracellular)
   Genes: Murru_0223 or Murru_1309 or Murru_2572 or MetaCyc_GI6V_223_MONOMER or MetaCyc_GI6V_1325_MONOMER or MetaCyc_GI6V_2614_MONOMER
   KEGG R04858

15. Trimethylaminoacetate:L-homosysteine S-methyltransferase (MNXR949_i), EC 2.1.1.5
   homocysteine zwitterion + betaine ⇌ N,N-dimethylglycine zwitterion + L-methionine zwitterion  (intracellular)
   Genes: Murru_1966 or Murru_1967
   KEGG R02821

16. L-methionine methanethiol-lyase (deaminating;2-oxobutanoate-forming) (MNXR3491_i), EC 4.4.1.11
   H2O + L-methionine zwitterion ⇌ NH4(+) + 2-oxobutanoate + methanethiol  (intracellular)
   Genes: Murru_3273 or MetaCyc_GI6V_1981_MONOMER
   KEGG R00654

17. L-cystathionine cysteine-lyase (deaminating; 2-oxobutanoate-forming) (MNXR1358_i), EC 4.4.1.1
   H2O + L-cystathionine dizwitterion ⇌ NH4(+) + 2-oxobutanoate + L-cysteine zwitterion  (intracellular)
   Genes: MetaCyc_GI6V_1142_MONOMER or MetaCyc_GI6V_3006_MONOMER or MetaCyc_GI6V_3319_MONOMER
   KEGG R01001

18. L-Cysteine hydrogen-sulfide-lyase (deaminating; pyruvate-forming) (MNXR32753_i), EC 4.1.99.1, 4.4.1.1, 4.4.1.8
   H2O + L-cysteine zwitterion ⇌ H(+) + NH4(+) + pyruvate + hydrogen sulfide  (intracellular)
   Genes: Murru_1128 or Murru_2620 or Murru_2962 or MetaCyc_GI6V_1142_MONOMER or MetaCyc_GI6V_3006_MONOMER or MetaCyc_GI6V_3319_MONOMER
   KEGG R00782

19. L-Cystine L-Cysteine-lyase (deaminating) (MNXR1351_i), EC 4.4.1.1, 4.4.1.8
   H2O + L-cystine zwitterion ⇌ NH4(+) + pyruvate + 3-disulfanyl-L-alanine zwitterion  (intracellular)
   Genes: Murru_1128 or Murru_2620 or Murru_2962
   KEGG R02408

20. L-cysteine:2-oxoglutarate aminotransferase (MNXR1357_i), EC 2.6.1.1
   2-oxoglutarate + L-cysteine zwitterion ⇌ 3-mercaptopyruvate + glutamate(1-)  (intracellular)
   Genes: Murru_2047 or Murru_2102
   KEGG R00896

21. L-Cysteine:2-oxoglutarate aminotransferase (MNXR30967_i), EC 2.6.1.1, 2.6.1.3
   2-oxoglutarate + L-cysteine zwitterion ⇌ 3-mercaptopyruvate + L-glutamate  (intracellular)
   Genes: Murru_2047 or Murru_2102
   KEGG R00895

22. L-cysteate:2-oxoglutarate aminotransferase (MNXR31786_i), EC 2.6.1.1
   2-oxoglutarate + L-cysteate(1-) ⇌ 3-sulfonatopyruvate(2-) + L-glutamate  (intracellular)
   Genes: Murru_2047 or Murru_2102 or MetaCyc_GI6V_2074_MONOMER or MetaCyc_GI6V_2129_MONOMER
   KEGG R02433

23. 3-sulfino-L-alanine:2-oxoglutarate aminotransferase (MNXR54915_i), EC 2.6.1.-, 2.6.1.1
   2-oxoglutarate + 3-sulfino-L-alanine ⇌ 3-sulfinyl-pyruvate + L-glutamate  (intracellular)
   Genes: Murru_2047 or Murru_2102
   KEGG R02619

24. 5-Methyltetrahydropteroyltri-L-glutamate:L-homocysteine S-methyltransferase (MNXR7613_i), EC 2.1.1.14
   homocysteine zwitterion + 5-methyltetrahydropteroyltri-L-glutamate(4-) ⇌ tetrahydropteroyltri-L-glutamate(4-) + L-methionine zwitterion  (intracellular)
   Genes: Murru_1966 or Murru_1967
   KEGG R04405

25. ATP:L-aspartate 4-phosphotransferase (MNXR861_i), EC 2.7.2.4
   ATP + L-aspartate(1-) ⇌ 4-phosphonato-L-aspartic acid(2-) + ADP  (intracellular)
   Genes: Murru_1653 or Murru_2447 or MetaCyc_GI6V_1672_MONOMER
   KEGG R00480

26. L-Aspartate-4-semialdehyde:NADP+ oxidoreductase (phosphorylating) (MNXR832_i), EC 1.2.1.11
   H(+) + 4-phosphonato-L-aspartic acid(2-) + NADPH ⇌ L-aspartate 4-semialdehyde + NADP(+) + phosphate  (intracellular)
   Genes: Murru_1251 or MetaCyc_GI6V_1266_MONOMER
   KEGG R02291

27. L-Homoserine:NAD+ oxidoreductase (MNXR3044_i), EC 1.1.1.3
   H(+) + NADH(2-) + L-aspartate 4-semialdehyde ⇌ L-homoserine zwitterion + NAD(+)  (intracellular)
   Genes: Murru_2447
   KEGG R01773

28. L-homoserine:NADP+ oxidoreductase (MNXR3045_i), EC 1.1.1.3
   H(+) + L-aspartate 4-semialdehyde + NADPH ⇌ L-homoserine zwitterion + NADP(+)  (intracellular)
   Genes: Murru_2447 or MetaCyc_GI6V_1980_MONOMER or MetaCyc_GI6V_2487_MONOMER
   KEGG R01775

Genes: Murru_3001, Murru_1653, Murru_2447, MetaCyc_GI6V_1672_MONOMER, Murru_1251, MetaCyc_GI6V_1266_MONOMER, MetaCyc_GI6V_1980_MONOMER, MetaCyc_GI6V_2487_MONOMER, Murru_1955, Murru_1966, Murru_1967, MetaCyc_GI6V_1992_MONOMER, MetaCyc_GI6V_1993_MONOMER, Murru_1128, Murru_2620, Murru_2962, Murru_1950, MetaCyc_GI6V_1976_MONOMER, Murru_1040, MetaCyc_GI6V_1054_MONOMER, Murru_0223, Murru_1309, Murru_2572, MetaCyc_GI6V_223_MONOMER, MetaCyc_GI6V_1325_MONOMER, MetaCyc_GI6V_2614_MONOMER, Murru_3273, MetaCyc_GI6V_1981_MONOMER, Murru_3125, MetaCyc_GI6V_1979_MONOMER, MetaCyc_GI6V_2663_MONOMER, MetaCyc_GI6V_3047_MONOMER, MetaCyc_GI6V_3171_MONOMER, Murru_3126, MetaCyc_GI6V_3172_MONOMER, Murru_3403, Murru_2047, Murru_2102, MetaCyc_GI6V_2074_MONOMER, MetaCyc_GI6V_2129_MONOMER, MetaCyc_GI6V_1142_MONOMER, MetaCyc_GI6V_3006_MONOMER, MetaCyc_GI6V_3319_MONOMER, Murru_1953, Murru_2621